Nitrogen metabolism in Escherichia coli DEC8C
Subsystem of AGORA2 Escherichia coli DEC8C, a genome-scale metabolic model of Escherichia coli DEC8C, version 2.01. It holds 7 reactions and 6 genes.

1. carbamate hydro-lyase, EC 4.2.1.104
   Cyanate + H2O => Carbamate  (cytosol)
   Genes: WP_000616241.1 or ECDEC8C_RS02630
   MetaNetX MNXR17227

2. carbamate hydro-lyase, EC 4.2.1.104
   Carbamate + 2 H+ <=> CO2 + Ammonium  (cytosol)
   Genes: ECDEC8C_RS02630 or WP_000616241.1
   MetaNetX MNXR81877

3. Cyanate C-N-lyase
   Cyanate + H+ + Bicarbonate <=> Carbamate + CO2  (cytosol)
   Genes: ECDEC8C_RS02630 or WP_000616241.1

4. NADH:hydroxylamine oxidoreductase
   H2O + NAD+ + Ammonium <=> 2 H+ + Hydroxylamine + NADH  (cytosol)
   Genes: ECDEC8C_RS05995 or WP_000458809.1

5. nitric oxide dioxygenase, EC 1.14.12.17
   NADH + 2 Nitric oxide + 2 O2 => H+ + NAD+ + 2 Nitrate  (cytosol)
   Genes: 868172.3.3830_88.peg
   MetaNetX MNXR3849

6. nitric oxide dioxygenase, EC 1.14.12.17
   NADPH + 2 Nitric oxide + 2 O2 => H+ + NADP+ + 2 Nitrate  (cytosol)
   Genes: 868172.3.3830_88.peg
   MetaNetX MNXR3850

7. Ureidoglycolate hydrolase, EC 3.5.3.19
   H2O + 2 H+ + (-)-Ureidoglycolate => CO2 + glyoxylate + 2 Ammonium  (cytosol)
   Genes: ECDEC8C_RS03465
   MetaNetX MNXR84388